One subsystem of AGORA 1.03 Coprococcus catus GD/7, a genome-scale metabolic model of Coprococcus catus GD/7: 7 reactions and 9 genes.

1. Amylomaltase (maltotriose), EC 2.4.1.25
   Maltose + maltotriose → D-glucose + Maltotetraose  (cytosol)
   Genes: g.3102.peg.715 or g.3102.peg.2301

2. Amylomaltase (maltotetraose), EC 2.4.1.25
   Maltose + Maltotetraose → D-glucose + maltopentaose  (cytosol)
   Genes: g.3102.peg.2301 or g.3102.peg.715

3. Amylomaltase (maltopentaose), EC 2.4.1.25
   Maltose + maltopentaose → D-glucose + Maltohexaose  (cytosol)
   Genes: g.3102.peg.2301 or g.3102.peg.715

4. Amylomaltase (maltohexaose), EC 2.4.1.25
   Maltose + Maltohexaose → D-glucose + maltoheptaose  (cytosol)
   Genes: g.3102.peg.715 or g.3102.peg.2301

5. glycogen synthase (ADPGlc), EC 2.4.1.21
   ADP alpha-D-glucoside(2-) → ADP + Glycogen + proton  (cytosol)
   Genes: g.3102.peg.3183

6. glycogen phosphorylase
   Glycogen + hydrogenphosphate → D-Glucose 1-phosphate  (cytosol)
   Genes: g.3102.peg.1454

7. 3 phospho D glyceroyl phosphate alpha D glucose 1 phosphate 6 phosphotransferase
   3-Phospho-D-glyceroyl phosphate + D-Glucose 1-phosphate ⇌ 3-Phospho-D-glycerate + Alpha-D-Glucose 1,6-bisphosphate  (cytosol)
   Genes: g.3102.peg.146 or g.3102.peg.2978 or g.3102.peg.1494 or g.3102.peg.464 or g.3102.peg.861

Genes: g.3102.peg.715, g.3102.peg.2301, g.3102.peg.146, g.3102.peg.2978, g.3102.peg.1494, g.3102.peg.464, g.3102.peg.861, g.3102.peg.1454, g.3102.peg.3183

Subsystem: Starch and sucrose metabolism